BIFIDOSHUNT2 in an organism or community that the file does not name
Subsystem of C_beijerinckii_791 (DriesClose/Validation-PaRMMoSaHN), a genome-scale metabolic model of an organism or community that the file does not name. It holds 39 reactions and 26 genes.

reaction | equation | compartment | EC | gene rule | PMID
rxn00216_c0: ATP:D-glucose 6-phosphotransferase | D-Glucose + ATP => H+ + ADP + D-glucose-6-phosphate | cytosol | 2.7.1.1, 2.7.1.2 | HFBJIN_24080 or HFBJIN_24985 | -
rxn00558_c0: D-glucose-6-phosphate aldose-ketose-isomerase | D-glucose-6-phosphate <=> D-fructose-6-phosphate | cytosol | 5.3.1.9 | HFBJIN_01820 | -
rxn00785_c0: D-Fructose 6-phosphate:D-glyceraldehyde-3-phosphate glycolaldehyde transferase | D-fructose-6-phosphate + Glyceraldehyde3-phosphate <=> D-Xylulose5-phosphate + D-Erythrose4-phosphate | cytosol | 2.2.1.1 | HFBJIN_12430 or HFBJIN_22695 or HFBJIN_23575 | -
rxn01116_c0: D-Ribulose-5-phosphate 3-epimerase | D-Ribulose5-phosphate <=> D-Xylulose5-phosphate | cytosol | 5.1.3.1 | HFBJIN_03000 or HFBJIN_06495 | -
rxn01187_c0: D-Xylulose 5-phosphate D-glyceraldehyde-3-phosphate-lyase (adding phosphate; acetyl-phosphate-forming) | Phosphate + D-Xylulose5-phosphate => H2O + Acetylphosphate + Glyceraldehyde3-phosphate | cytosol | 4.1.2.9 | - | -
rxn00781_c0: D-Glyceraldehyde-3-phosphate:NAD+ oxidoreductase(phosphorylating) | Phosphate + NAD + Glyceraldehyde3-phosphate <=> H+ + NADH + 1,3-Bisphospho-D-glycerate | cytosol | 1.2.1.12 | HFBJIN_03250 | -
rxn01100_c0: ATP:3-phospho-D-glycerate 1-phosphotransferase | ATP + 3-Phosphoglycerate <=> ADP + 1,3-Bisphospho-D-glycerate | cytosol | 2.7.2.3 | HFBJIN_03255 | -
rxn01200_c0: Sedoheptulose-7-phosphate:D-glyceraldehyde-3-phosphate glycolaldehyde transferase | Glyceraldehyde3-phosphate + Sedoheptulose7-phosphate <=> ribose-5-phosphate + D-Xylulose5-phosphate | cytosol | 2.2.1.1 | HFBJIN_12430 or HFBJIN_22695 or HFBJIN_23575 | -
rxn00777_c0: D-ribose-5-phosphate aldose-ketose-isomerase | ribose-5-phosphate <=> D-Ribulose5-phosphate | cytosol | 5.3.1.6 | HFBJIN_12335 | -
rxn15114_c0: D-ribose-5-phosphate aldose-ketose-isomerase | alpha-D-Ribose 5-phosphate <=> D-Ribulose5-phosphate | cytosol | 5.3.1.6 | HFBJIN_12335 | -
rxn04443_c0: sedoheptulose-7-phosphate:D-glyceraldehyde-3-phosphate glycolaldehydetransferase | ribose-5-phosphate + Aminofructose 6-phosphate <=> Sedoheptulose7-phosphate + Iminoerythrose 4-phosphate | cytosol | 2.2.1.1 | HFBJIN_12430 or HFBJIN_22695 or HFBJIN_23575 | -
rxn01333_c0: sedoheptulose-7-phosphate:D-glyceraldehyde-3-phosphate glyceronetransferase | Glyceraldehyde3-phosphate + Sedoheptulose7-phosphate <=> D-fructose-6-phosphate + D-Erythrose4-phosphate | cytosol | 2.2.1.2 | HFBJIN_01805 or HFBJIN_12425 or HFBJIN_22700 or HFBJIN_23580 | -
rxn02380_c0: beta-D-Glucose 6-phosphate ketol-isomerase | beta-D-Glucose 6-phosphate <=> D-fructose-6-phosphate | cytosol | 5.3.1.9 | HFBJIN_01820 | -
rxn15271_c0: beta-D-Fructose 6-phosphate:D-glyceraldehyde-3-phosphate glycolaldehyde transferase | Glyceraldehyde3-phosphate + 6-O-phosphonato-beta-D-fructofuranose <=> D-Xylulose5-phosphate + D-Erythrose4-phosphate | cytosol | 2.2.1.1 | HFBJIN_12430 or HFBJIN_22695 or HFBJIN_23575 | -
rxn04676_c0: D-xylulose-5-phosphate:thiamin diphosphate glycolaldehydetransferase | TPP + D-Xylulose5-phosphate <=> Glyceraldehyde3-phosphate + 2-(1,2-Dihydroxyethyl)-TPP | cytosol | 2.2.1.1 | HFBJIN_12430 or HFBJIN_22695 or HFBJIN_23575 | -
rxn15228_c0: Sedoheptulose-7-phosphate:D-glyceraldehyde-3-phosphate glycolaldehyde transferase | Glyceraldehyde3-phosphate + Sedoheptulose7-phosphate <=> D-Xylulose5-phosphate + alpha-D-Ribose 5-phosphate | cytosol | 2.2.1.1 | HFBJIN_12430 or HFBJIN_22695 or HFBJIN_23575 | -
rxn15630_c0: sedoheptulose-7-phosphate:D-glyceraldehyde-3-phosphate glycolaldehydetransferase | Aminofructose 6-phosphate + alpha-D-Ribose 5-phosphate <=> Sedoheptulose7-phosphate + Iminoerythrose 4-phosphate | cytosol | 2.2.1.1 | HFBJIN_12430 or HFBJIN_22695 or HFBJIN_23575 | -
rxn04678_c0: D-Sedoheptulose-7-phosphate:thiamin diphosphate glycolaldehydetransferase | TPP + Sedoheptulose7-phosphate <=> ribose-5-phosphate + 2-(1,2-Dihydroxyethyl)-TPP | cytosol | 2.2.1.1 | HFBJIN_12430 or HFBJIN_22695 or HFBJIN_23575 | -
rxn15640_c0: D-Sedoheptulose-7-phosphate:thiamin diphosphate glycolaldehydetransferase | TPP + Sedoheptulose7-phosphate <=> 2-(1,2-Dihydroxyethyl)-TPP + alpha-D-Ribose 5-phosphate | cytosol | 2.2.1.1 | HFBJIN_12430 or HFBJIN_22695 or HFBJIN_23575 | -
rxn00225_c0: ATP:acetate phosphotransferase | ATP + Acetate <=> ADP + Acetylphosphate | cytosol | 2.7.2.1 | HFBJIN_06555 | -
rxn01977_c0: alpha-D-Glucose 6-phosphate ketol-isomerase | D-glucose-6-phosphate <=> beta-D-Glucose 6-phosphate | cytosol | 5.3.1.9 | HFBJIN_01820 | -
rxn00459_c0: 2-phospho-D-glycerate hydro-lyase (phosphoenolpyruvate-forming) | 2-Phospho-D-glycerate <=> H2O + Phosphoenolpyruvate | cytosol | 4.2.1.11 | HFBJIN_03275 or HFBJIN_14035 | -
rxn00148_c0: ATP:pyruvate 2-O-phosphotransferase | H+ + ADP + Phosphoenolpyruvate => Pyruvate + ATP | cytosol | 2.7.1.40 | HFBJIN_02740 or HFBJIN_24670 | -
rxn00499_c0: (S)-Lactate:NAD+ oxidoreductase | NAD + L-Lactate <=> H+ + Pyruvate + NADH | cytosol | 1.1.1.27 | HFBJIN_05510 or HFBJIN_14420 or HFBJIN_20700 or HFBJIN_25060 | -
rxn00304_c0: GTP:pyruvate 2-O-phosphotransferase | H+ + Phosphoenolpyruvate + GDP => Pyruvate + GTP | cytosol | 2.7.1.40 | HFBJIN_02740 or HFBJIN_24670 | -
rxn00411_c0: CTP:pyruvate 2-O-phosphotransferase | H+ + Phosphoenolpyruvate + CDP => Pyruvate + CTP | cytosol | 2.7.1.40 | HFBJIN_02740 or HFBJIN_24670 | -
rxn00460_c0: UTP:pyruvate 2-O-phosphotransferase | H+ + UDP + Phosphoenolpyruvate => Pyruvate + UTP | cytosol | 2.7.1.40 | HFBJIN_02740 or HFBJIN_24670 | -
rxn00517_c0: ITP:pyruvate 2-O-phosphotransferase | H+ + Phosphoenolpyruvate + IDP => Pyruvate + ITP | cytosol | 2.7.1.40 | HFBJIN_02740 or HFBJIN_24670 | -
rxn00840_c0: dATP:pyruvate 2-O-phosphotransferase | H+ + Phosphoenolpyruvate + dADP => Pyruvate + dATP | cytosol | 2.7.1.40 | HFBJIN_02740 or HFBJIN_24670 | -
rxn01354_c0: dGTP:pyruvate 2-O-phosphotransferase | H+ + Phosphoenolpyruvate + dGDP => Pyruvate + dGTP | cytosol | 2.7.1.40 | HFBJIN_02740 or HFBJIN_24670 | -
rxn01667_c0: NTP:pyruvate O2-phosphotransferase | H+ + Phosphoenolpyruvate + NDP => Pyruvate + NTP | cytosol | 2.7.1.40 | HFBJIN_02740 or HFBJIN_24670 | -
rxn01104_c0: 2,3-bisphospho-D-glycerate 2-phosphohydrolase | H2O + DPG => Phosphate + 2 H+ + 3-Phosphoglycerate | cytosol | 5.4.2.11, 3.1.3.13 | HFBJIN_09090 | -
rxn01106_c0: 2-Phospho-D-glycerate 2,3-phosphomutase | 2-Phospho-D-glycerate <=> 3-Phosphoglycerate | cytosol | 5.4.2.12 | HFBJIN_03265 or HFBJIN_09090 | -
rxn01169_c0: ATP:beta-D-glucose 6-phosphotransferase | beta-D-Glucose + ATP => H+ + ADP + beta-D-Glucose 6-phosphate | cytosol | 2.7.1.1, 2.7.1.2 | HFBJIN_24080 or HFBJIN_24985 | -
rxn02228_c0: 3-Mercaptolactate:NAD+ oxidoreductase | NAD + 3-Mercaptolactate <=> H+ + NADH + Mercaptopyruvate | cytosol | 1.1.1.27 | HFBJIN_05510 or HFBJIN_14420 or HFBJIN_20700 or HFBJIN_25060 | -
rxn02936_c0: 3-Phospho-D-erythronate hydro-lyase | 3-Phospho-D-erythronate <=> H2O + Phosphoenol-4-deoxy-3-tetrulosonate | cytosol | 4.2.1.11 | HFBJIN_03275 or HFBJIN_14035 | -
rxn15249_c0: ATP:alpha-D-glucose 6-phosphotransferase | ATP + ALPHA-D-GLUCOSE => H+ + ADP + 6-O-phosphonato-alpha-D-glucopyranose | cytosol | 2.7.1.1, 2.7.1.2 | HFBJIN_24080 or HFBJIN_24985 | -
rxn15364_c0: alpha-D-Glucose 6-phosphate ketol-isomerase | 6-O-phosphonato-alpha-D-glucopyranose <=> 6-O-phosphonato-beta-D-fructofuranose | cytosol | 5.3.1.9 | HFBJIN_01820 | -
rxn33862_c0: Ribulose Phosphate 3 Epimerase | L-ribulose-5-phosphate <=> L-Xylulose 5-phosphate | cytosol | 5.1.3.1 | HFBJIN_03000 or HFBJIN_06495 | -